Drug metabolism - other enzymes in Lentilactobacillus senioris DSM 24302 = JCM 17472
Subsystem of 1423802.4 (emmamglass/ProbioticsAndWomensHealth), a genome-scale metabolic model of Lentilactobacillus senioris DSM 24302 = JCM 17472. It holds 7 reactions and 8 genes.
The model file names no subsystems; reactions are grouped by the subsystem or pathway that their identifiers have in BiGG, VMH, KEGG or MetaCyc, so a group may be only a fragment of its pathway.
Identifiers like lcu:PL11_010160 are KEGG genes, often of other species, which seem to stand in for this genome's matching genes.

1. ATP:5-fluorodeoxyuridine 5'-phosphotransferase (rxn11761_c), EC 2.7.1.21
   Floxuridine + ATP ⇌ 5-Fluorodeoxyuridine monophosphate + ADP + H+  (cytosol)
   Genes: lcu:PL11_010160

2. 6-Methylthiopurine 5'-Monophosphate Ribonucleotide:Diphosphate Phospho-D-Ribosyltransferase (rxn11766_c), EC 2.4.2.8
   6-Methylmercaptopurine + PRPP ⇌ 6-Methylthioinosine-5'-monophosphate + PPi + H+  (cytosol)
   Genes: lcu:PL11_007300 or mey:TM49_20405

3. 6-Thioinosine 5'-Monophosphate:Diphosphate Phospho-D-Ribosyltransferase (rxn11765_c), EC 2.4.2.8
   Mercaptopurine + PRPP ⇌ 6-Thioinosine 5'-monophosphate + PPi + H+  (cytosol)
   Genes: lcu:PL11_007300 or mey:TM49_20405

4. 6-thioinosine 5'-monophosphate:NAD+ oxidoreductase (rxn11768_c), EC 1.1.1.205
   6-Thioinosine 5'-monophosphate + H2O + NAD ⇌ 6-Thioxanthine 5'-monophosphate + NADH + H+  (cytosol)
   Genes: nkr:NKOR_08535 or lcu:PL11_001645 or ped:ING2D1G_0605

5. 6-Thioxanthine 5'-Monophosphate:L-Glutamine Amido-Ligase (Amp-Forming) (rxn11772_c), EC 6.3.5.2
   H2O + ATP + L-Glutamine + 6-Thioxanthine 5'-monophosphate ⇌ 6-Thioguanosine monophosphate + PPi + AMP + L-Glutamate + 3 H+  (cytosol)
   Genes: lcu:PL11_006145

6. 6-Thioguanosine Monophosphate:Diphosphate Phospho-D-Ribosyltransferase (rxn11773_c), EC 2.4.2.8
   Thioguanine + PRPP ⇌ 6-Thioguanosine monophosphate + PPi + H+  (cytosol)
   Genes: lcu:PL11_007300 or mey:TM49_20405

7. ATP:5-fluorouridine 5'-phosphotransferase (rxn11760_c), EC 2.7.1.48
   5-Fluorouridine + ATP ⇌ 5-Fluorouridine monophosphate + ADP + H+  (cytosol)
   Genes: lbh:Lbuc_1175

Genes: nkr:NKOR_08535, lcu:PL11_001645, ped:ING2D1G_0605, lcu:PL11_010160, lcu:PL11_007300, mey:TM49_20405, lcu:PL11_006145, lbh:Lbuc_1175